# Biosynthesis of secondary metabolites - Achromobacter xylosoxidans NH44784-1996 (part 2 of 3)
KEGG pathway axo01110
Organism: Achromobacter xylosoxidans NH44784-1996 (Prokaryotes > Bacteria > Betaproteobacteria > Achromobacter)
Genes are placed on KEGG's reference pathway by orthology. The organism may not use every step.

C5 isoprenoid biosynthesis, non-mevalonate pathway (module M00096, partly present)
1. D-Glyceraldehyde 3-phosphate + Pyruvate <=> 1-Deoxy-D-xylulose 5-phosphate. Pyruvate + D-Glyceraldehyde 3-phosphate <=> 1-Deoxy-D-xylulose 5-phosphate + CO2 (R05636, EC 2.2.1.7). Catalysed by 1-deoxy-D-xylulose-5-phosphate synthase: NH44784_002661.
2. 1-Deoxy-D-xylulose 5-phosphate <=> 2-C-Methyl-D-erythritol 4-phosphate. 2-C-Methyl-D-erythritol 4-phosphate + NADP+ <=> 1-Deoxy-D-xylulose 5-phosphate + NADPH + H+ (R05688, EC 1.1.1.267). Catalysed by 1-deoxy-D-xylulose-5-phosphate reductoisomerase: NH44784_043281.
3. 2-C-Methyl-D-erythritol 4-phosphate <=> 4-(Cytidine 5'-diphospho)-2-C-methyl-D-erythritol. 2-C-Methyl-D-erythritol 4-phosphate + CTP <=> 4-(Cytidine 5'-diphospho)-2-C-methyl-D-erythritol + Diphosphate (R05633, EC 2.7.7.60). Catalysed by 2-C-methyl-D-erythritol 4-phosphate cytidylyltransferase: NH44784_005931.
4. 4-(Cytidine 5'-diphospho)-2-C-methyl-D-erythritol <=> 2-Phospho-4-(cytidine 5'-diphospho)-2-C-methyl-D-erythritol. 4-(Cytidine 5'-diphospho)-2-C-methyl-D-erythritol + ATP <=> 2-Phospho-4-(cytidine 5'-diphospho)-2-C-methyl-D-erythritol + ADP (R05634, EC 2.7.1.148). Catalysed by 4-diphosphocytidyl-2-C-methyl-D-erythritol kinase: NH44784_029841.
5. 2-Phospho-4-(cytidine 5'-diphospho)-2-C-methyl-D-erythritol <=> 2-C-Methyl-D-erythritol 2,4-cyclodiphosphate. 2-Phospho-4-(cytidine 5'-diphospho)-2-C-methyl-D-erythritol <=> 2-C-Methyl-D-erythritol 2,4-cyclodiphosphate + CMP (R05637, EC 4.6.1.12). Catalysed by 2-C-methyl-D-erythritol 2,4-cyclodiphosphate synthase: NH44784_005921.
6. 2-C-Methyl-D-erythritol 2,4-cyclodiphosphate <=> 1-Hydroxy-2-methyl-2-butenyl 4-diphosphate. 2-C-Methyl-D-erythritol 2,4-cyclodiphosphate + 2 Reduced ferredoxin <=> 1-Hydroxy-2-methyl-2-butenyl 4-diphosphate + H2O + 2 Oxidized ferredoxin (R08689, EC 1.17.7.1). Catalysed by (E)-4-hydroxy-3-methylbut-2-enyl-diphosphate synthase: NH44784_037521. Alternatively: 1-Hydroxy-2-methyl-2-butenyl 4-diphosphate + H2O + Oxidized flavodoxin <=> 2-C-Methyl-D-erythritol 2,4-cyclodiphosphate + Reduced flavodoxin (R10859, EC 1.17.7.3). Catalysed by (E)-4-hydroxy-3-methylbut-2-enyl-diphosphate synthase: NH44784_037521.
7. 1-Hydroxy-2-methyl-2-butenyl 4-diphosphate <=> Isopentenyl diphosphate. 1-Hydroxy-2-methyl-2-butenyl 4-diphosphate + 2 Reduced ferredoxin + 2 H+ <=> Isopentenyl diphosphate + 2 Oxidized ferredoxin + H2O (R05884, EC 1.17.7.4). Catalysed by 4-hydroxy-3-methylbut-2-en-1-yl diphosphate reductase: NH44784_003121.
8. Isopentenyl diphosphate <=> Dimethylallyl diphosphate. Reaction R01123. No gene is listed for this step.

Lysine biosynthesis, DAP aminotransferase pathway, aspartate => lysine (module M00527, partly present)
1. L-Aspartate <=> 4-Phospho-L-aspartate. Reaction R00480 (NH44784_061661), as in step 1 of module M00018.
2. 4-Phospho-L-aspartate <=> L-Aspartate 4-semialdehyde. Reaction R02291 (NH44784_038501), as in step 2 of module M00018.
3. L-Aspartate 4-semialdehyde <=> (2S,4S)-4-Hydroxy-2,3,4,5-tetrahydrodipicolinate. L-Aspartate 4-semialdehyde + Pyruvate <=> (2S,4S)-4-Hydroxy-2,3,4,5-tetrahydrodipicolinate + H2O (R10147, EC 4.3.3.7). Catalysed by 4-hydroxy-tetrahydrodipicolinate synthase: NH44784_007681, NH44784_008041, NH44784_023531, NH44784_027241, NH44784_031091, NH44784_031591, NH44784_062271.
4. (2S,4S)-4-Hydroxy-2,3,4,5-tetrahydrodipicolinate <=> 2,3,4,5-Tetrahydrodipicolinate. 2,3,4,5-Tetrahydrodipicolinate + NAD+ + H2O <=> (2S,4S)-4-Hydroxy-2,3,4,5-tetrahydrodipicolinate + NADH + H+ (R04198, EC 1.17.1.8). Catalysed by 4-hydroxy-tetrahydrodipicolinate reductase: NH44784_008311. Alternatively: 2,3,4,5-Tetrahydrodipicolinate + NADP+ + H2O <=> (2S,4S)-4-Hydroxy-2,3,4,5-tetrahydrodipicolinate + NADPH + H+ (R04199, EC 1.17.1.8). Catalysed by 4-hydroxy-tetrahydrodipicolinate reductase: NH44784_008311.
5. 2,3,4,5-Tetrahydrodipicolinate <=> LL-2,6-Diaminoheptanedioate. Reaction R07613. No gene is listed for this step.
6. LL-2,6-Diaminoheptanedioate <=> meso-2,6-Diaminoheptanedioate (R02735, EC 5.1.1.7). Catalysed by diaminopimelate epimerase: NH44784_024231.
7. meso-2,6-Diaminoheptanedioate <=> L-Lysine. meso-2,6-Diaminoheptanedioate <=> L-Lysine + CO2 (R00451, EC 4.1.1.20). Catalysed by diaminopimelate decarboxylase: NH44784_023241, NH44784_056581.

Trehalose biosynthesis, D-glucose-1P => trehalose (module M00565, partly present)
1. D-Glucose 1-phosphate <=> ADP-glucose. Reaction R00948. No gene is listed for this step.
2. ADP-glucose <=> Amylose. ADP-glucose + Amylose <=> ADP + Amylose (R02421, EC 2.4.1.21). Catalysed by starch synthase: NH44784_059761.
3. Amylose <=> Starch (R02110, EC 2.4.1.18). Catalysed by 1,4-alpha-glucan branching enzyme: NH44784_059791.
4. Starch <=> Maltodextrin. Starch + n H2O <=> (n+1) Maltodextrin (R11261, EC 3.2.1.68). Catalysed by isoamylase: NH44784_059801.
5. Maltodextrin <=> 1-alpha-D-[(1->4)-alpha-D-Glucosyl](n-1)-alpha-D-glucopyranoside (R01824, EC 5.4.99.15). Catalysed by (1->4)-alpha-D-glucan 1-alpha-D-glucosylmutase: NH44784_059831.
6. 1-alpha-D-[(1->4)-alpha-D-Glucosyl](n-1)-alpha-D-glucopyranoside <=> alpha,alpha-Trehalose. 1-alpha-D-[(1->4)-alpha-D-Glucosyl](n-1)-alpha-D-glucopyranoside + H2O <=> alpha,alpha-Trehalose + Maltodextrin (R11256, EC 3.2.1.141). Catalysed by maltooligosyltrehalose trehalohydrolase: NH44784_059811.

Ornithine-ammonia cycle (module M00978, partly present)
1. Ammonia <=> L-Glutamine. ATP + L-Glutamate + Ammonia <=> ADP + Orthophosphate + L-Glutamine (R00253, EC 6.3.1.2). Catalysed by glutamine synthetase: NH44784_022481.
2. L-Glutamine <=> Carbamoyl phosphate. 2 ATP + L-Glutamine + HCO3- + H2O <=> 2 ADP + Orthophosphate + L-Glutamate + Carbamoyl phosphate (R00575, EC 6.3.5.5). Catalysed by carbamoyl-phosphate synthase large subunit: NH44784_035581; carbamoyl-phosphate synthase small subunit: NH44784_035571.
3. Carbamoyl phosphate <=> L-Citrulline. Carbamoyl phosphate + L-Ornithine <=> Orthophosphate + L-Citrulline (R01398, EC 2.1.3.3). Catalysed by ornithine carbamoyltransferase: NH44784_001101.
4. L-Citrulline <=> N-(L-Arginino)succinate. ATP + L-Citrulline + L-Aspartate <=> AMP + Diphosphate + N-(L-Arginino)succinate (R01954, EC 6.3.4.5). Catalysed by argininosuccinate synthase: NH44784_001171.
5. N-(L-Arginino)succinate <=> L-Arginine. N-(L-Arginino)succinate <=> Fumarate + L-Arginine (R01086, EC 4.3.2.1). Catalysed by argininosuccinate lyase: NH44784_028541, NH44784_041851, NH44784_052431.
6. L-Arginine <=> CO2 + Ammonia. Reaction R13308. No gene is listed for this step.

dTDP-L-Rha biosynthesis, Glc-1P => dTDP-L-Rha (module M00793, partly present)
1. D-Glucose 1-phosphate <=> dTDP-glucose. dTTP + D-Glucose 1-phosphate <=> Diphosphate + dTDP-glucose (R02328, EC 2.7.7.24). Catalysed by glucose-1-phosphate thymidylyltransferase: NH44784_023991.
2. dTDP-glucose <=> dTDP-4-oxo-6-deoxy-D-glucose. dTDP-glucose <=> dTDP-4-oxo-6-deoxy-D-glucose + H2O (R06513, EC 4.2.1.46). Catalysed by dTDP-glucose 4,6-dehydratase: NH44784_024091.
3. dTDP-4-oxo-6-deoxy-D-glucose <=> dTDP-4-dehydro-beta-L-rhamnose. Reaction R06514. No gene is listed for this step.
4. dTDP-4-dehydro-beta-L-rhamnose <=> dTDP-L-rhamnose. dTDP-L-rhamnose + NADP+ <=> dTDP-4-dehydro-beta-L-rhamnose + NADPH + H+ (R02777, EC 1.1.1.133). Catalysed by dTDP-4-dehydrorhamnose reductase: NH44784_038891.

C10-C20 isoprenoid biosynthesis, bacteria (module M00364, partly present)
1. Dimethylallyl diphosphate + Isopentenyl diphosphate <=> Geranyl diphosphate. Dimethylallyl diphosphate + Isopentenyl diphosphate <=> Diphosphate + Geranyl diphosphate (R01658, EC 2.5.1.1). Catalysed by farnesyl diphosphate synthase: NH44784_002671.
2. Geranyl diphosphate + Isopentenyl diphosphate <=> trans,trans-Farnesyl diphosphate. Geranyl diphosphate + Isopentenyl diphosphate <=> Diphosphate + trans,trans-Farnesyl diphosphate (R02003, EC 2.5.1.10). Catalysed by farnesyl diphosphate synthase: NH44784_002671.
3. trans,trans-Farnesyl diphosphate + Isopentenyl diphosphate <=> Geranylgeranyl diphosphate. Reaction R02061. No gene is listed for this step.

Further reactions
- 3-Oxo-OPC8-CoA <=> OPC6-CoA. OPC6-CoA + Acetyl-CoA <=> CoA + 3-Oxo-OPC8-CoA (R07891, EC 2.3.1.16). Catalysed by acetyl-CoA acyltransferase: NH44784_051741, NH44784_054621, NH44784_061131.
- 3-Oxo-OPC6-CoA <=> OPC4-CoA. OPC4-CoA + Acetyl-CoA <=> CoA + 3-Oxo-OPC6-CoA (R07895, EC 2.3.1.16). Catalysed by acetyl-CoA acyltransferase: NH44784_051741, NH44784_054621, NH44784_061131.
- 3-Oxo-OPC4-CoA <=> (+)-7-Isojasmonic acid CoA. (+)-7-Isojasmonic acid CoA + Acetyl-CoA <=> CoA + 3-Oxo-OPC4-CoA (R07899, EC 2.3.1.16). Catalysed by acetyl-CoA acyltransferase: NH44784_051741, NH44784_054621, NH44784_061131.
- Geranylgeranyl diphosphate <=> Prephytoene diphosphate. 2 Geranylgeranyl diphosphate <=> Diphosphate + Prephytoene diphosphate (R02065, EC 2.5.1.32). Catalysed by 15-cis-phytoene synthase: NH44784_056821.
- Prephytoene diphosphate <=> 15-cis-Phytoene. Prephytoene diphosphate <=> Diphosphate + 15-cis-Phytoene (R04218, EC 2.5.1.32). Catalysed by 15-cis-phytoene synthase: NH44784_056821.
- Acetyl-CoA <=> Acetoacetyl-CoA. 2 Acetyl-CoA <=> CoA + Acetoacetyl-CoA (R00238, EC 2.3.1.16, 2.3.1.9). Catalysed by acetyl-CoA C-acetyltransferase: NH44784_020831, NH44784_020931, NH44784_041231, NH44784_051741, NH44784_058141, NH44784_058211, NH44784_061091, NH44784_063941; acetyl-CoA acyltransferase: NH44784_051741, NH44784_054621, NH44784_061131.
- (S)-3-Hydroxy-3-methylglutaryl-CoA <=> (R)-Mevalonate. (R)-Mevalonate + CoA + 2 NAD+ <=> (S)-3-Hydroxy-3-methylglutaryl-CoA + 2 NADH + 2 H+ (R02081, EC 1.1.1.88). Catalysed by hydroxymethylglutaryl-CoA reductase: NH44784_049491.
- trans-Anhydromevalonate 5-phosphate <=> Isopentenyl phosphate. trans-Anhydromevalonate 5-phosphate <=> Isopentenyl phosphate + CO2 (R12895, EC 4.1.1.126). Catalysed by flavin prenyltransferase: NH44784_026371.
- (5S,6S)-6-Amino-5-hydroxycyclohexa-1,3-diene-1-carboxylate <=> (1R,6S)-6-Amino-5-oxocyclohex-2-ene-1-carboxylate (R09707, EC 5.3.3.17). Catalysed by trans-2,3-dihydro-3-hydroxyanthranilate isomerase: NH44784_039141.
- 2-Succinylbenzoyl-CoA <=> 1,4-Dihydroxy-2-naphthoyl-CoA. 2-Succinylbenzoyl-CoA <=> 1,4-Dihydroxy-2-naphthoyl-CoA + H2O (R07263, EC 4.1.3.36). Catalysed by naphthoate synthase: NH44784_036181.
- 2-Phosphoglycolate <=> Glycolate. 2-Phosphoglycolate + H2O <=> Glycolate + Orthophosphate (R01334, EC 3.1.3.18). Catalysed by phosphoglycolate phosphatase: NH44784_005391, NH44784_018241, NH44784_025591.
- Glycolate + Oxygen <=> Glyoxylate + Hydrogen peroxide (R00475, EC 1.1.3.15). Catalysed by glycolate dehydrogenase FAD-linked subunit: NH44784_001881; glycolate dehydrogenase FAD-binding subunit: NH44784_001871; glycolate dehydrogenase iron-sulfur subunit: NH44784_001861.
- Hydrogen peroxide <=> Oxygen. 2 Hydrogen peroxide <=> Oxygen + 2 H2O (R00009, EC 1.11.1.6). Catalysed by catalase: NH44784_022111, NH44784_059141.
- Glyoxylate + L-Glutamate <=> 2-Oxoglutarate + Glycine. Glycine + 2-Oxoglutarate <=> Glyoxylate + L-Glutamate (R00372, EC 2.6.1.-). Catalysed by 2-aminoadipate transaminase: NH44784_023511, NH44784_025511.
- Glycine <=> L-Serine. 5,10-Methylenetetrahydrofolate + Glycine + H2O <=> Tetrahydrofolate + L-Serine (R00945, EC 2.1.2.1). Catalysed by glycine hydroxymethyltransferase: NH44784_015011.
- Hydroxypyruvate <=> D-Glycerate. D-Glycerate + NAD+ <=> Hydroxypyruvate + NADH + H+ (R01388, EC 1.1.1.81). Catalysed by glyoxylate/hydroxypyruvate reductase: NH44784_013731, NH44784_021771.
- Hydroxypyruvate <=> D-Glycerate. D-Glycerate + NADP+ <=> Hydroxypyruvate + NADPH + H+ (R01392, EC 1.1.1.79, 1.1.1.81). Catalysed by glyoxylate/hydroxypyruvate reductase: NH44784_013731, NH44784_021771.
- Glycine <=> Ammonia. Glycine + Tetrahydrofolate + NAD+ <=> 5,10-Methylenetetrahydrofolate + Ammonia + CO2 + NADH + H+ (R01221, EC 1.4.1.27). Catalysed by glycine cleavage system P protein (glycine dehydrogenase): NH44784_029281; dihydrolipoyl dehydrogenase: NH44784_004311, NH44784_027011, NH44784_041831, NH44784_042391, NH44784_044821; glycine cleavage system T protein (aminomethyltransferase): NH44784_029261; glycine cleavage system H protein: NH44784_029271.
- 4-Hydroxy-2,2'-bipyrrole-5-carbaldehyde <=> 4-Methoxy-2,2'-bipyrrole-5-carbaldehyde. 4-Hydroxy-2,2'-bipyrrole-5-carbaldehyde + S-Adenosyl-L-methionine <=> 4-Methoxy-2,2'-bipyrrole-5-carbaldehyde + S-Adenosyl-L-homocysteine (R11670, EC 2.1.1.-). Catalysed by 4-hydroxy-2,2'-bipyrrole-5-carbaldehyde O-methyltransferase: NH44784_054281.
- Demethylmenaquinol <=> Menaquinol. Demethylmenaquinol + S-Adenosyl-L-methionine <=> Menaquinol + S-Adenosyl-L-homocysteine (R09736, EC 2.1.1.163). Catalysed by demethylmenaquinone methyltransferase / 2-methoxy-6-polyprenyl-1,4-benzoquinol methylase: NH44784_016871.
- D-Fructose 6-phosphate <=> D-Mannose 6-phosphate. D-Mannose 6-phosphate <=> D-Fructose 6-phosphate (R00772, EC 5.3.1.8). Catalysed by mannose-1-phosphate guanylyltransferase / mannose-6-phosphate isomerase: NH44784_060931.
- D-Mannose 6-phosphate <=> D-Mannose 1-phosphate (R01818, EC 5.4.2.8). Catalysed by phosphomannomutase / phosphoglucomutase: NH44784_029571, NH44784_060881.
- D-Mannose 1-phosphate <=> GDP-mannose. GTP + D-Mannose 1-phosphate <=> Diphosphate + GDP-mannose (R00885, EC 2.7.7.13). Catalysed by mannose-1-phosphate guanylyltransferase / mannose-6-phosphate isomerase: NH44784_060931.
- Anthranilate <=> Anthraniloyl-CoA. ATP + Anthranilate + CoA <=> AMP + Diphosphate + Anthraniloyl-CoA (R00982, EC 6.2.1.32). Catalysed by 2-aminobenzoate-CoA ligase: NH44784_015911.
- Anthraniloyl-CoA <=> 2-Methylquinolin-4-ol. Anthraniloyl-CoA + 2 Malonyl-CoA <=> 2-Methylquinolin-4-ol + 3 CO2 + 3 CoA (R12049, EC 2.3.1.-). Catalysed by acyl carrier protein: NH44784_005271, NH44784_039701, NH44784_039711.
- Indoleglycerol phosphate <=> Indole. Indoleglycerol phosphate <=> Indole + D-Glyceraldehyde 3-phosphate (R02340, EC 4.2.1.20). Catalysed by tryptophan synthase alpha chain: NH44784_005441, NH44784_054021; tryptophan synthase beta chain: NH44784_005451, NH44784_054031.
- L-Methionine <=> S-Adenosyl-L-methionine. Orthophosphate + Diphosphate + S-Adenosyl-L-methionine <=> ATP + L-Methionine + H2O (R00177, EC 2.5.1.6). Catalysed by S-adenosylmethionine synthetase: NH44784_024261.
- Phosphoenolpyruvate <=> 3-Phosphonopyruvate (R00661, EC 5.4.2.9). Catalysed by phosphoenolpyruvate phosphomutase: NH44784_064211.
- Prephenate <=> L-Arogenate. Oxaloacetate + L-Arogenate <=> L-Aspartate + Prephenate (R01731, EC 2.6.1.57). Catalysed by aromatic-amino-acid transaminase: NH44784_054831.
- L-Arogenate <=> L-Phenylalanine. L-Arogenate <=> L-Phenylalanine + H2O + CO2 (R00691, EC 4.2.1.51). Catalysed by chorismate mutase / prephenate dehydratase: NH44784_003721, NH44784_053211.
- Cadaverine => N-Hydroxycadaverine. Cadaverine + FADH2 + Oxygen <=> N-Hydroxycadaverine + FAD + H2O (R13598, EC 1.14.13.-). Catalysed by putrescine/cadaverine/1,3-diaminopropane N-hydroxylase: NH44784_048351.
- L-Glutamate + L-Cysteine => gamma-L-Glutamyl-L-cysteine. ATP + L-Glutamate + L-Cysteine <=> ADP + Orthophosphate + gamma-L-Glutamyl-L-cysteine (R00894, EC 6.3.2.2). Catalysed by glutamate---cysteine ligase: NH44784_017221.
- L-Histidine => Hercynine. L-Histidine + 3 S-Adenosyl-L-methionine + H+ <=> Hercynine + 3 S-Adenosyl-L-homocysteine (R01169, EC 2.1.1.44). Catalysed by L-histidine Nalpha-methyltransferase: NH44784_001401.
- trans,trans-Farnesyl diphosphate <=> di-trans,poly-cis-Undecaprenyl diphosphate. trans,trans-Farnesyl diphosphate + 8 Isopentenyl diphosphate <=> di-trans,poly-cis-Undecaprenyl diphosphate + 8 Diphosphate (R06447, EC 2.5.1.31). Catalysed by undecaprenyl diphosphate synthase: NH44784_043261.
- trans,trans-Farnesyl diphosphate <=> all-trans-Octaprenyl diphosphate. trans,trans-Farnesyl diphosphate + 5 Isopentenyl diphosphate <=> all-trans-Octaprenyl diphosphate + 5 Diphosphate (R09248, EC 2.5.1.90). Catalysed by octaprenyl-diphosphate synthase: NH44784_025971.
- S-Farnesyl protein <=> Protein C-terminal S-farnesyl-L-cysteine. S-Farnesyl protein + H2O <=> Protein C-terminal S-farnesyl-L-cysteine + Peptide (R09845, EC 3.4.24.84). Catalysed by STE24 endopeptidase: macromolecule metabolism (NH44784_003331).
- Acyl-carrier protein + Malonyl-CoA <=> Malonyl-[acyl-carrier protein]. Malonyl-CoA + Acyl-carrier protein <=> CoA + Malonyl-[acyl-carrier protein] (R01626, EC 2.3.1.39). Catalysed by [acyl-carrier-protein] S-malonyltransferase: NH44784_005291.
- Acetyl-CoA <=> Malonyl-CoA. ATP + Acetyl-CoA + HCO3- <=> ADP + Orthophosphate + Malonyl-CoA (R00742, EC 6.4.1.2). Catalysed by acetyl-CoA carboxylase, biotin carboxylase subunit: NH44784_015471, NH44784_019871; acetyl-CoA carboxylase biotin carboxyl carrier protein: NH44784_015481, NH44784_019881.
- Acetaldehyde <=> Acetate. Acetaldehyde + NAD+ + H2O <=> Acetate + NADH + H+ (R00710, EC 1.2.1.3). Catalysed by aldehyde dehydrogenase (NAD+): NH44784_041661.
- Acetate <=> Acetyl-CoA. ATP + Acetate + CoA <=> AMP + Diphosphate + Acetyl-CoA (R00235, EC 6.2.1.1). Catalysed by acetyl-CoA synthetase: NH44784_004631, NH44784_004931, NH44784_040191.
- Propanoyl-CoA + Acetyl-CoA <=> 2-Methylacetoacetyl-CoA. Propanoyl-CoA + Acetyl-CoA <=> CoA + 2-Methylacetoacetyl-CoA (R00927, EC 2.3.1.16). Catalysed by acetyl-CoA acyltransferase: NH44784_051741, NH44784_054621, NH44784_061131.
- Acetaldehyde <=> Acetate. Acetaldehyde + NADP+ + H2O <=> Acetate + NADPH + H+ (R00711, EC 1.2.1.-). Catalysed by aldehyde dehydrogenase: NH44784_018301.
- Malonyl-CoA <=> Dodecanoyl-[acyl-carrier protein]. Malonyl-CoA + Acetyl-CoA <=> Dodecanoyl-[acyl-carrier protein] (R11671). Catalysed by 3-oxoacyl-[acyl-carrier protein] reductase: NH44784_005281, NH44784_012911, NH44784_013261, NH44784_026671, NH44784_026871, NH44784_039601, NH44784_040931, NH44784_041631, NH44784_052191, NH44784_056791, NH44784_060291; enoyl-[acyl-carrier protein] reductase I: NH44784_014331, NH44784_034441; [acyl-carrier-protein] S-malonyltransferase: NH44784_005291.
- 4-Hydroxybenzoyl-CoA <=> 4-Hydroxybenzoate. 4-Hydroxybenzoyl-CoA + H2O <=> 4-Hydroxybenzoate + CoA (R01301, EC 3.1.2.23). Catalysed by 4-hydroxybenzoyl-CoA thioesterase: NH44784_015901.
- L-Aspartate <=> Oxaloacetate. L-Aspartate + 2-Oxoglutarate <=> Oxaloacetate + L-Glutamate (R00355, EC 2.6.1.1). Catalysed by aspartate aminotransferase: NH44784_015681, NH44784_031161, NH44784_048761, NH44784_050391.
- Pyruvate <=> Phosphoenolpyruvate. ATP + Pyruvate + H2O <=> AMP + Phosphoenolpyruvate + Orthophosphate (R00199, EC 2.7.9.2). Catalysed by pyruvate, water dikinase: NH44784_043401.
- Pyruvate <=> Phosphoenolpyruvate. ATP + Pyruvate <=> ADP + Phosphoenolpyruvate (R00200, EC 2.7.1.40). Catalysed by pyruvate kinase: NH44784_012721.
- Pyruvate <=> Acetyl-CoA. Pyruvate + CoA + NAD+ <=> Acetyl-CoA + CO2 + NADH + H+ (R00209, EC 1.2.1.104). Catalysed by pyruvate dehydrogenase E1 component: NH44784_004411, NH44784_040051, NH44784_042371; dihydrolipoyl dehydrogenase: NH44784_004311, NH44784_027011, NH44784_041831, NH44784_042391, NH44784_044821; pyruvate dehydrogenase E2 component (dihydrolipoyllysine-residue acetyltransferase): NH44784_027021, NH44784_042381.
- Oxaloacetate <=> Phosphoenolpyruvate. GTP + Oxaloacetate <=> GDP + Phosphoenolpyruvate + CO2 (R00431, EC 4.1.1.32). Catalysed by phosphoenolpyruvate carboxykinase (GTP): NH44784_040201.
- Oxaloacetate <=> Phosphoenolpyruvate. ITP + Oxaloacetate <=> IDP + Phosphoenolpyruvate + CO2 (R00726, EC 4.1.1.32). Catalysed by phosphoenolpyruvate carboxykinase (GTP): NH44784_040201.
- 4-Coumarate <=> 4-Hydroxystyrene. 4-Coumarate <=> 4-Hydroxystyrene + CO2 (R02952, EC 4.1.1.102). Catalysed by flavin prenyltransferase: NH44784_026371.
- L-Tyrosine <=> 3-(4-Hydroxyphenyl)pyruvate. L-Tyrosine + 2-Oxoglutarate <=> 3-(4-Hydroxyphenyl)pyruvate + L-Glutamate (R00734, EC 2.6.1.1, 2.6.1.57, 2.6.1.9). Catalysed by aspartate aminotransferase: NH44784_015681, NH44784_031161, NH44784_048761, NH44784_050391; histidinol-phosphate aminotransferase: NH44784_003711, NH44784_020071, NH44784_037571; aromatic-amino-acid transaminase: NH44784_054831.
- Dimethylallyl diphosphate <=> tRNA containing 6-isopentenyladenosine. Dimethylallyl diphosphate + tRNA adenine <=> Diphosphate + tRNA containing 6-isopentenyladenosine (R01122, EC 2.5.1.75). Catalysed by tRNA dimethylallyltransferase: NH44784_012321.
- Dimethylallyl diphosphate <=> 1-Hydroxy-2-methyl-2-butenyl 4-diphosphate. Dimethylallyl diphosphate + 2 Oxidized ferredoxin + H2O <=> 1-Hydroxy-2-methyl-2-butenyl 4-diphosphate + 2 Reduced ferredoxin + 2 H+ (R08210, EC 1.17.7.4). Catalysed by 4-hydroxy-3-methylbut-2-en-1-yl diphosphate reductase: NH44784_003121.
- Menaquinone <=> Menaquinol. Menaquinone + H+ + NADH <=> Menaquinol + NAD+ (R02964, EC 1.6.5.2). Catalysed by NAD(P)H dehydrogenase (quinone): NH44784_054091.
- Isochorismate <=> Salicylate. Isochorismate <=> Salicylate + Pyruvate (R06602, EC 4.2.99.21). Catalysed by isochorismate pyruvate lyase: NH44784_016391.
- Phylloquinol <=> Phylloquinone. Phylloquinone + NADH + H+ <=> Phylloquinol + NAD+ (R03816, EC 1.6.5.2). Catalysed by NAD(P)H dehydrogenase (quinone): NH44784_054091.
- 2-Oxoglutarate <=> Succinyl-CoA. 2-Oxoglutarate + CoA + NAD+ <=> Succinyl-CoA + CO2 + NADH + H+ (R08549, EC 1.2.1.105). Catalysed by 2-oxoglutarate dehydrogenase E1 component: NH44784_004341; dihydrolipoyl dehydrogenase: NH44784_004311, NH44784_027011, NH44784_041831, NH44784_042391, NH44784_044821; 2-oxoglutarate dehydrogenase E2 component (dihydrolipoamide succinyltransferase): NH44784_004321.
- L-Glutamate <=> 2-Oxoglutarate. 2 L-Glutamate + NADP+ <=> L-Glutamine + 2-Oxoglutarate + NADPH + H+ (R00114, EC 1.4.1.13). Catalysed by glutamate synthase (NADPH) large chain: NH44784_019821; glutamate synthase (NADPH) small chain: NH44784_019831.
- L-Glutamate <=> L-Glutamyl 5-phosphate. ATP + L-Glutamate <=> ADP + L-Glutamyl 5-phosphate (R00239, EC 2.7.2.11). Catalysed by glutamate 5-kinase: NH44784_025931.
- L-Glutamate <=> N-Acetyl-L-glutamate. Acetyl-CoA + L-Glutamate <=> CoA + N-Acetyl-L-glutamate (R00259, EC 2.3.1.1). Catalysed by glutamate N-acetyltransferase / amino-acid N-acetyltransferase: NH44784_016081; amino-acid N-acetyltransferase: NH44784_000861.
- N-Acetyl-L-glutamate <=> N-Acetyl-L-glutamate 5-phosphate. ATP + N-Acetyl-L-glutamate <=> ADP + N-Acetyl-L-glutamate 5-phosphate (R02649, EC 2.7.2.8). Catalysed by acetylglutamate kinase: NH44784_025131.
- L-Glutamate + L-Aspartate 4-semialdehyde <=> 2-Oxoglutarate + L-2,4-Diaminobutanoate (R06977, EC 2.6.1.76). Catalysed by diaminobutyrate-2-oxoglutarate transaminase: NH44784_037271.
- Uroporphyrinogen I <=> Coproporphyrinogen I. Uroporphyrinogen I <=> Coproporphyrinogen I + 4 CO2 (R04972, EC 4.1.1.37). Catalysed by uroporphyrinogen decarboxylase: NH44784_017921.
- Heme <=> Heme O. Heme + H2O + trans,trans-Farnesyl diphosphate <=> Heme O + Diphosphate (R07411, EC 2.5.1.141). Catalysed by heme o synthase: NH44784_019651.
- 3-Phospho-D-glycerate <=> 3-Phospho-D-glyceroyl phosphate. ATP + 3-Phospho-D-glycerate <=> ADP + 3-Phospho-D-glyceroyl phosphate (R01512, EC 2.7.2.3). Catalysed by phosphoglycerate kinase: NH44784_034411.
- 3-Phospho-D-glycerate <=> 3-Phosphonooxypyruvate. 3-Phospho-D-glycerate + NAD+ <=> 3-Phosphonooxypyruvate + NADH + H+ (R01513, EC 1.1.1.95). Catalysed by D-3-phosphoglycerate dehydrogenase / 2-oxoglutarate reductase: NH44784_016961, NH44784_031541, NH44784_040331, NH44784_057271.
- L-Serine <=> Pyruvate. L-Serine <=> Pyruvate + Ammonia (R00220, EC 4.3.1.17, 4.3.1.19). Catalysed by L-serine dehydratase: NH44784_002831; threonine dehydratase: NH44784_007441, NH44784_025451, NH44784_048291.
- L-Serine <=> O-Phospho-L-serine. O-Phospho-L-serine + H2O <=> L-Serine + Orthophosphate (R00582, EC 3.1.3.3). Catalysed by phosphoserine phosphatase: NH44784_005951, NH44784_044941.
- O-Phospho-L-serine <=> 3-Phosphonooxypyruvate. O-Phospho-L-serine + 2-Oxoglutarate <=> 3-Phosphonooxypyruvate + L-Glutamate (R04173, EC 2.6.1.52). Catalysed by phosphoserine aminotransferase: NH44784_003731.
- L-Cystathionine <=> L-Homocysteine. L-Cystathionine + H2O <=> L-Homocysteine + Ammonia + Pyruvate (R01286, EC 4.4.1.13). Catalysed by cysteine-S-conjugate beta-lyase: NH44784_020731, NH44784_022401, NH44784_047921, NH44784_048711.
- L-Homocysteine <=> L-Methionine. 5-Methyltetrahydrofolate + L-Homocysteine <=> Tetrahydrofolate + L-Methionine (R00946, EC 2.1.1.13). Catalysed by 5-methyltetrahydrofolate--homocysteine methyltransferase: NH44784_016741.
- 2-(2'-Methylthio)ethylmalic acid <=> 3-(2'-Methylthio)ethylmalic acid (R08620, EC 4.2.1.170). Catalysed by 3-isopropylmalate/(R)-2-methylmalate dehydratase large subunit: NH44784_024391, NH44784_038471.
- 2-Oxo-5-methylthiopentanoic acid <=> Homomethionine. 2-Oxo-5-methylthiopentanoic acid + L-Amino acid <=> Homomethionine + 2-Oxo acid (R08622, EC 2.6.1.-). Catalysed by branched-chain amino acid aminotransferase: NH44784_005661, NH44784_011201.
- L-Homocysteine <=> L-Methionine. 5-Methyltetrahydropteroyltri-L-glutamate + L-Homocysteine <=> Tetrahydropteroyltri-L-glutamate + L-Methionine (R04405, EC 2.1.1.14). Catalysed by 5-methyltetrahydropteroyltriglutamate--homocysteine methyltransferase: NH44784_002261, NH44784_052721.
- D-Glycerate <=> 2-Phospho-D-glycerate. D-Glycerate + ATP <=> 2-Phospho-D-glycerate + ADP (R08572, EC 2.7.1.165). Catalysed by glycerate 2-kinase: NH44784_012731.
- 2-Phospho-D-glycerate <=> Phosphoenolpyruvate. 2-Phospho-D-glycerate <=> Phosphoenolpyruvate + H2O (R00658, EC 4.2.1.11). Catalysed by enolase 1/2/3: NH44784_004681, NH44784_051661.
- 2-Phospho-D-glycerate <=> 3-Phospho-D-glycerate (R01518, EC 5.4.2.11). Catalysed by 2,3-bisphosphoglycerate-dependent phosphoglycerate mutase: NH44784_025821; 2,3-bisphosphoglycerate-dependent phosphoglycerate mutase: NH44784_035611.
- Ammonia <=> L-Glutamine. L-Glutamine + H2O <=> L-Glutamate + Ammonia (R00256, EC 6.3.5.5). Catalysed by carbamoyl-phosphate synthase large subunit: NH44784_035581; carbamoyl-phosphate synthase small subunit: NH44784_035571.
- L-Proline <=> (S)-1-Pyrroline-5-carboxylate. L-Proline + NAD+ <=> (S)-1-Pyrroline-5-carboxylate + NADH + H+ (R01248, EC 1.5.1.2). Catalysed by pyrroline-5-carboxylate reductase: NH44784_027301, NH44784_045821.
- L-Proline <=> (S)-1-Pyrroline-5-carboxylate. L-Proline + NADP+ <=> (S)-1-Pyrroline-5-carboxylate + NADPH + H+ (R01251, EC 1.5.1.2). Catalysed by pyrroline-5-carboxylate reductase: NH44784_027301, NH44784_045821.
